One subsystem of filtered-Reactions.tbl (DriesClose/Validation-PaRMMoSaHN), a genome-scale metabolic model of an organism or community that the file does not name: 3 reactions and 1 gene.

reaction | equation | compartment | EC | gene rule | PMID
(R)-Prunasin beta-D-glucohydrolase | H2O + (R)-Prunasin => D-Glucose + Mandelonitrile | cytosol | 3.2.1.118 | EABAIN_01715 | -
(R)-Prunasin beta-D-glucohydrolase | H2O + (R)-Prunasin => beta-D-Glucose + Mandelonitrile | cytosol | 3.2.1.118 | EABAIN_01715 | -
(R)-Prunasin beta-D-glucohydrolase | H2O + (R)-Prunasin => Mandelonitrile + ALPHA-D-GLUCOSE | cytosol | 3.2.1.118 | EABAIN_01715 | -

Subsystem: amygdalin and prunasin degradation